KBase model GCF_001278055.1: Alternate Carbon Metabolism
Organism: Desulfuromonas soudanensis
4 reactions and 2 genes.
The model file names no subsystems; reactions are grouped by the subsystem or pathway that their identifiers have in BiGG, VMH, KEGG or MetaCyc, so a group may be only a fragment of its pathway.

1. Glycolate oxidase
   Glycolate + Ubiquinone-8 ⇌ Glyoxalate + Ubiquinol-8  (cytosol)
   Genes: DSOUD_RS02010

2. Glycolate oxidase
   Glycolate + Menaquinone 8 → Glyoxalate + Menaquinol 8  (cytosol)
   Genes: DSOUD_RS02010

3. Glycolate oxidase
   Glycolate + 2-Demethylmenaquinone 8 → Glyoxalate + 2-Demethylmenaquinol 8  (cytosol)
   Genes: DSOUD_RS02010

4. Amylomaltase (maltohexaose), EC 2.4.1.25
   Maltose + Maltohexaose ⇌ D-Glucose + Maltoheptaose  (cytosol)
   Genes: DSOUD_RS04960